One subsystem of iFF708 (TelmaAfonso/DeYeast), a genome-scale metabolic model of Saccharomyces cerevisiae S288C: 11 reactions and 11 genes.

1. Asparaginyl-tRNA synthetase, mitochondrial, EC 6.1.1.22
   L-aspartate_C4H7NO4 + ATP_C10H16N5O13P3 + transfer RNA => diphosphate_H4O7P2 + AMP_C10H14N5O7P + L-asparaginyl-tRNA(Asn)  (mitochondrion)
   Genes: SLM5 [YCR024C]

2. Asparaginyl-tRNA synthetase, cytoplasmic, EC 6.1.1.22
   transfer RNA + ATP_C10H16N5O13P3 + L-aspartate_C4H7NO4 => AMP_C10H14N5O7P + L-asparaginyl-tRNA(Asn) + diphosphate_H4O7P2  (cytosol)
   Genes: DED81 [YHR019C]

3. Glutamyl-tRNA synthetase, cytoplasmic, EC 6.1.1.17
   ATP_C10H16N5O13P3 + L-glutamate_C5H9NO4 => AMP_C10H14N5O7P + L-glutamyl-tRNA(Glu) + diphosphate_H4O7P2  (cytosol)
   Genes: GUS1 [YGL245W]

4. Methionyl-tRNA formyltransferase, mitochondrial, EC 2.1.2.9
   L-methionyl-tRNA(Met) + 10-formyltetrahydrofolate_C20H23N7O7 => tetrahydrofolate_C19H23N7O6 + N-formylmethionyl-tRNA(fMet)  (mitochondrion)
   Genes: FMT1 [YBL013W]

5. Arginyl-tRNA synthetase, mitochondrial, EC 6.1.1.19
   ATP_C10H16N5O13P3 + L-arginine_C6H14N4O2 + tRNA(Arg) => AMP_C10H14N5O7P + L-arginyl-tRNA(Arg) + diphosphate_H4O7P2  (cytosol)
   Genes: MSR1 [YHR091C]

6. Tryptophanyl-tRNA synthetase, mitochondrial, EC 6.1.1.2
   L-tryptophan_C11H12N2O2 + ATP_C10H16N5O13P3 + transfer RNA => diphosphate_H4O7P2 + AMP_C10H14N5O7P + L-tryptophanyl-tRNA(Trp)  (mitochondrion)
   Genes: MSW1 [YDR268W]

7. Lysyl-tRNA synthetase, cytoplasmic, EC 6.1.1.6
   ATP_C10H16N5O13P3 + L-lysine_C6H14N2O2 + tRNA(Lys) => AMP_C10H14N5O7P + L-lysyl-tRNA(Lys) + diphosphate_H4O7P2  (cytosol)
   Genes: KRS1 [YDR037W]

8. Lysyl-tRNA synthetase, mitochondrial, EC 6.1.1.6
   L-lysine_C6H14N2O2 + ATP_C10H16N5O13P3 + tRNA(Lys) => diphosphate_H4O7P2 + AMP_C10H14N5O7P + L-lysyl-tRNA(Lys)  (mitochondrion)
   Genes: MSK1 [YNL073W]

9. Glutamyl-tRNA synthetase, mitochondrial, EC 6.1.1.17
   glutamate_C5H9NO4 + ATP_C10H16N5O13P3 => L-glutamyl-tRNA(Glu) + diphosphate_H4O7P2 + AMP_C10H14N5O7P  (mitochondrion)
   Genes: MSE1 [YOL033W]

10. Arginyl-tRNA synthetase, cytoplasmic, EC 6.1.1.19
   ATP_C10H16N5O13P3 + L-arginine_C6H14N4O2 + tRNA(Arg) => AMP_C10H14N5O7P + L-arginyl-tRNA(Arg) + diphosphate_H4O7P2  (cytosol)
   Genes: YDR341C

11. Histidyl-tRNA synthetase, mitochondrial, EC 6.1.1.21
   ATP_C10H16N5O13P3 + tRNA(His) + L-histidine_C6H9N3O2 => AMP_C10H14N5O7P + diphosphate_H4O7P2 + L-histidyl-tRNA(His)  (cytosol)
   Genes: HTS1 [YPR033C]

Genes: SLM5, DED81, GUS1, FMT1, MSR1, MSW1, KRS1, MSK1, MSE1, YDR341C, HTS1

Subsystem: tRNA synthesis